657318.4 (emmamglass/PATHGENN): Phenylalanine, tyrosine and tryptophan biosynthesis
Organism: Agathobacter rectalis DSM 17629
22 reactions and 28 genes.
The model file names no subsystems; reactions are grouped by the subsystem or pathway that their identifiers have in BiGG, VMH, KEGG or MetaCyc, so a group may be only a fragment of its pathway.
Gene identifiers with a prefix, such as ere:EUBREC_2836, appear to be sequence matches in KEGG and can belong to other species.

reaction | equation | compartment | EC | gene rule | PMID
ATP:shikimate 3-phosphotransferase | Shikimate + ATP <=> 3-phosphoshikimate + ADP + H+ | cytosol | 2.7.1.71 | ere:EUBREC_2836 or ert:EUR_01110 | -
3-Phosphoshikimate 1-Carboxyvinyltransferase | Phosphoenolpyruvate + 3-phosphoshikimate => 5-O--1-Carboxyvinyl-3-phosphoshikimate + Phosphate | cytosol | 2.5.1.19 | ert:EUR_16410 | -
Chorismate Synthase | 5-O--1-Carboxyvinyl-3-phosphoshikimate => Phosphate + Chorismate | cytosol | 4.2.3.5 | ert:EUR_14780 | -
Chorismate Mutase | Chorismate => Prephenate | cytosol | 5.4.99.5 | ere:EUBREC_0723 or ert:EUR_16170 | -
Prephenate Dehydratase | H+ + Prephenate => H2O + CO2 + Phenylpyruvate | cytosol | 4.2.1.51, 4.2.1.91 | ert:EUR_16170 or alq:C7Y71_000395 or bro:BRAD285_3567 or vcc:FAZ90_06410 | -
Prephenate Dehydrogenase | NAD + Prephenate => NADH + CO2 + p-hydroxyphenylpyruvate | cytosol | 1.3.1.12 | ert:EUR_16400 or fgi:OP10G_4717 | -
L-arogenate:2-oxoglutarate aminotransferase | Oxaloacetate + Pretyrosine <=> L-Aspartate + Prephenate | cytosol | 2.6.1.57, 2.6.1.78 | mdv:C5Q96_00430 | -
ANS | L-Glutamine + Chorismate => Anthranilate + Pyruvate + L-Glutamate + H+ | cytosol | 4.1.3.27 | ert:EUR_08010 or ert:EUR_08000 | -
ANPRT | Anthranilate + PRPP => N-5-phosphoribosyl-anthranilate + PPi + H+ | cytosol | 2.4.2.18 | daa:AKL17_1428 or ert:EUR_08020 or sat:SYN_02590 | -
Pra Isomerase | N-5-phosphoribosyl-anthranilate <=> 1-(2-carboxyphenylamino)-1-deoxyribulose 5-phosphate | cytosol | 5.3.1.24 | ert:EUR_31660 | -
1-(2-Carboxyphenylamino)-1-deoxy-D-ribulose-5-phosphate | H+ + 1-(2-carboxyphenylamino)-1-deoxyribulose 5-phosphate => H2O + CO2 + Indoleglycerol phosphate | cytosol | 4.1.1.48 | ert:EUR_08030 or dey:HYN24_12705 | -
(1S,2R)-1-C-(Indol-3-Yl)Glycerol 3-Phosphate D-Glyceraldehyde-3-Phosphate-Lyase | Indoleglycerol phosphate <=> indol + Glyceraldehyde3-phosphate | cytosol | 4.1.2.8, 4.2.1.20 | ert:EUR_08050 or ert:EUR_08040 | -
L-Serine hydro-lyase (adding indoleglycerol-phosphate) | L-Serine + indol => L-Tryptophan + H2O | cytosol | 4.2.1.122, 4.2.1.20 | ert:EUR_08050 or ert:EUR_08040 | -
Chorismate Pyruvate-Lyase (Amino-Accepting; Anthranilate-Forming) | NH3 + Chorismate => H2O + Pyruvate + H+ + Anthranilate | cytosol | 4.1.3.27 | ert:EUR_08010 or ert:EUR_08000 | -
Shikimate 5-Dehydrogenase | NADP + Shikimate <=> 3-Dehydroshikimate + NADPH + H+ | cytosol | 1.1.1.25, 1.1.1.282 | ptp:RCA23_c30470 or ere:EUBREC_2843 or ere:EUBREC_2850 | -
shikimate:NAD+ 3-oxidoreductase | NAD + Shikimate <=> NADH + H+ + 3-Dehydroshikimate | cytosol | 1.1.1.-, 1.1.1.282 | ere:EUBREC_2850 | -
3-DEHYDROQUINATE-DEHYDRATASE-RXN | 5-Dehydroquinate <=> H2O + 3-Dehydroshikimate | cytosol | 4.2.1.10 | ert:EUR_24330 | -
Dahpsyn-Rxn.N | D-Erythrose4-phosphate + H2O + Phosphoenolpyruvate => DAHP + Phosphate | cytosol | 2.5.1.54, 4.1.2.15 | ere:EUBREC_2223 | -
3-Dehydroquinate-Synthase-Rxn.D | DAHP => 5-Dehydroquinate + Phosphate | cytosol | 4.2.3.4 | ere:EUBREC_1492 | -
L-quinate:NADP+ 3-oxidoreductase | Quinate + NADP <=> NADPH + H+ + 5-Dehydroquinate | cytosol | 1.1.1.282 | ere:EUBREC_2850 | -
L-Quinate:Nad+ 3-Oxidoreductase | Quinate + NAD <=> 5-Dehydroquinate + NADH + H+ | cytosol | 1.1.1.24, 1.1.1.282 | ere:EUBREC_2850 | -
L-Arogenate hydro-lyase (decarboxylating) | Pretyrosine + H+ => H2O + CO2 + L-Phenylalanine | cytosol | 4.2.1.51, 4.2.1.91 | ert:EUR_16170 or alq:C7Y71_000395 or bro:BRAD285_3567 or vcc:FAZ90_06410 | -

Genes: ere:EUBREC_2836, ert:EUR_01110, ptp:RCA23_c30470, ere:EUBREC_2843, ere:EUBREC_2850, ere:EUBREC_2223, ere:EUBREC_0723, ert:EUR_16170, alq:C7Y71_000395, bro:BRAD285_3567, vcc:FAZ90_06410, ert:EUR_16400, fgi:OP10G_4717, ert:EUR_08010, ert:EUR_08000, ert:EUR_16410, ert:EUR_08050, ert:EUR_08040, daa:AKL17_1428, ert:EUR_08020, sat:SYN_02590, ere:EUBREC_1492, ert:EUR_31660, ert:EUR_08030, dey:HYN24_12705, ert:EUR_24330, mdv:C5Q96_00430, ert:EUR_14780